One subsystem of AGORA2 Klebsiella pneumoniae UHKPC81, a genome-scale metabolic model of Klebsiella pneumoniae UHKPC81, version 2.01: 8 reactions.
Reactions are grouped by the subsystem they have in other AGORA2 strains.

1. 5-aminosalicylic acid ABC transporter, periplasmatic
   5-Aminosalicylic Acid (Mesalamine) [periplasm] + ATP [cytoplasm] + Water [cytoplasm] -> 5-Aminosalicylic Acid (Mesalamine) [cytoplasm] + ADP [cytoplasm] + proton [cytoplasm] + hydrogenphosphate [cytoplasm]

2. N-Acetyl-5-Aminosalicylic Acid ABC transporter, periplasmatic
   N-Acetyl-5-Aminosalicylic Acid [cytoplasm] + ATP [cytoplasm] + Water [cytoplasm] -> N-Acetyl-5-Aminosalicylic Acid [periplasm] + ADP [cytoplasm] + proton [cytoplasm] + hydrogenphosphate [cytoplasm]

3. N-Acetylisoniazid ABC transporter, periplasmatic
   N-Acetylisoniazid [cytoplasm] + ATP [cytoplasm] + Water [cytoplasm] -> N-Acetylisoniazid [periplasm] + ADP [cytoplasm] + proton [cytoplasm] + hydrogenphosphate [cytoplasm]

4. Benzoate Transport (Diffusion), periplasmatic
   benzoate [periplasm] <-> benzoate [cytoplasm]

5. Isoniazid ABC transporter, periplasmatic
   ATP [cytoplasm] + Water [cytoplasm] + Isoniazid [periplasm] -> ADP [cytoplasm] + proton [cytoplasm] + Isoniazid [cytoplasm] + hydrogenphosphate [cytoplasm]

6. Mucolactone diffusion extracellular to periplasm
   mucolactone [extracellular] <-> mucolactone [periplasm]

7. Mucolactone transport in via proton symport reversible periplasmatic
   proton [periplasm] + mucolactone [periplasm] <-> proton [cytoplasm] + mucolactone [cytoplasm]

8. Trimethylamine N-oxide transport via proton symport, reversible, periplasmatic
   proton [periplasm] + Trimethylamine N-oxide [periplasm] <-> proton [cytoplasm] + Trimethylamine N-oxide [cytoplasm]

Subsystem: Transport